AGORA2 Escherichia coli KTE104: Glycolysis/gluconeogenesis
Organism: Escherichia coli KTE104
38 reactions and 75 genes.

- H2O + Salicin 6-phosphate => 2-(Hydroxymethyl)phenol + D-Glucose 6-phosphate in the cytosol. 6-phospho-beta-glucosidase (EC 3.2.1.86), encoded by WP_000078752.1 or WP_000012597.1 or WP_001350137.1 or WI5_RS05510 or WI5_RS09955 or WP_000643257.1 or WI5_RS18035. MetaNetX MNXR68225.
- D-Glucose 6-phosphate <=> beta-D-glucose 6-phosphate in the cytosol. alpha-D-Glucose 6-phosphate ketol-isomerase (EC 5.3.1.9), encoded by WP_000789981.1 or WI5_RS03360. MetaNetX MNXR69084.
- beta-D-glucose 6-phosphate <=> D-Fructose 6-phosphate in the cytosol. beta-D-Glucose 6-phosphate ketol-isomerase (EC 5.3.1.9), encoded by WI5_RS03360 or WP_000789981.1. MetaNetX MNXR82946.
- ATP + D-Fructose 6-phosphate => ADP + D-Fructose 1,6-bisphosphate + H+ in the cytosol. Phosphofructokinase (EC 2.7.1.11), encoded by 1169372.3.1731_23.peg or 1169372.3.4187_22.peg. MetaNetX MNXR102507.
- D-Fructose 1,6-bisphosphate <=> Dihydroxyacetone phosphate + Glyceraldehyde 3-phosphate in the cytosol. Fructose-Bisphosphate Aldolase (EC 4.1.2.13), encoded by 1169372.3.2231_4.peg or 1169372.3.3060_5.peg or 1169372.3.3713_5.peg. Rhea 14732; KEGG R01068; MetaNetX MNXR99459.
- Dihydroxyacetone phosphate <=> Glyceraldehyde 3-phosphate in the cytosol. Triose-Phosphate Isomerase (EC 5.3.1.1), encoded by 1169372.3.4190_45.peg. KEGG R01015; MetaNetX MNXR104918.
- Glyceraldehyde 3-phosphate + NAD+ + phosphate <=> 3-Phospho-D-glyceroyl phosphate + H+ + NADH in the cytosol. Glyceraldehyde-3-Phosphate Dehydrogenase (EC 1.2.1.12, 1.2.1.59), encoded by 1169372.3.1462_11.peg. Rhea 10303; KEGG R01061; MetaNetX MNXR100040.
- 3-Phospho-D-glyceroyl phosphate + H2O => 3-Phospho-D-glycerate + H+ + phosphate in the cytosol. Acylphosphatase (EC 3.6.1.7), encoded by WI5_RS20555. KEGG R01515; MetaNetX MNXR95410.
- 3-Phospho-D-glycerate + ATP <=> 3-Phospho-D-glyceroyl phosphate + ADP in the cytosol. Phosphoglycerate Kinase (EC 2.7.2.3), encoded by 1169372.3.3061_30.peg. Rhea 14804; KEGG R01512; MetaNetX MNXR102538.
- 3-Phospho-D-glyceroyl phosphate <=> 2,3-bisphosphonato-D-glycerate(5-) + H+ in the cytosol. Diphosphoglyceromutase (EC 5.4.2.4), encoded by WI5_RS14165. MetaNetX MNXR97765.
- D-Glycerate 2-phosphate <=> 3-Phospho-D-glycerate in the cytosol. Phosphoglycerate Mutase (EC 5.4.2.1, 5.4.2.11, 5.4.2.12), encoded by 1169372.3.4718_33.peg or 1169372.3.766_33.peg. Rhea 15904; KEGG R01518; MetaNetX MNXR102547.
- D-Fructose 1,6-bisphosphate + H2O => D-Fructose 6-phosphate + phosphate in the cytosol. Fructose-Bisphosphatase (EC 3.1.3.11), encoded by 1169372.3.3071_10.peg or 1169372.3.4196_10.peg or 1169372.3.4545_8.peg. MetaNetX MNXR99465.
- D-Glucose 6-phosphate <=> D-Fructose 6-phosphate in the cytosol. Glucose-6-Phosphate Isomerase (EC 5.3.1.9), encoded by 1169372.3.4302_27.peg. MetaNetX MNXR102535.
- beta D-Glucose 1-phosphate <=> beta-D-glucose 6-phosphate in the cytosol. phosphoglucomutase (EC 5.4.2.2), encoded by (WI5_RS18785 or WP_000775771.1) or (WI5_RS18785 or WP_000775771.1). MetaNetX MNXR6562.
- D-Glucose 1-phosphate <=> D-Glucose 6-phosphate in the cytosol. Phosphoglucomutase (EC 5.4.2.2, 5.4.2.5, 5.4.2.8), encoded by (WP_001295873.1 or WI5_RS22040) or (WP_000775771.1 or WI5_RS18785). KEGG R08639; MetaNetX MNXR102548.
- H2O + Salicin 6-phosphate => 2-(Hydroxymethyl)phenol + beta-D-glucose 6-phosphate in the cytosol. Salicin 6 phosphate glucohydrolase (EC 3.2.1.86), encoded by (WP_000012597.1 or WP_001350137.1 or WI5_RS05510 or WP_000078752.1 or WI5_RS18035 or WP_000643257.1 or WI5_RS09955) or (WP_000078752.1 or WI5_RS05510 or WP_001350137.1 or WP_000012597.1 or WP_000643257.1 or WI5_RS09955 or WI5_RS18035). MetaNetX MNXR54928.
- Arbutin 6-phosphate + H2O => D-Glucose 6-phosphate + Hydroquinone in the cytosol. Arbutin 6-phosphate glucohydrolase (EC 3.2.1.86), encoded by WI5_RS09955 or WP_000643257.1 or WI5_RS18035 or WP_000078752.1 or WI5_RS05510 or WP_001350137.1 or WP_000012597.1. MetaNetX MNXR80352.
- Arbutin 6-phosphate + H2O => beta-D-glucose 6-phosphate + Hydroquinone in the cytosol. Arbutin 6-phosphate glucohydrolase (EC 3.2.1.86), encoded by (WP_000078752.1 or WP_001350137.1 or WI5_RS05510 or WP_000012597.1 or WI5_RS09955 or WP_000643257.1 or WI5_RS18035) or (WP_000643257.1 or WI5_RS09955 or WI5_RS18035 or WP_000078752.1 or WP_001350137.1 or WI5_RS05510 or WP_000012597.1). MetaNetX MNXR79708.
- alpha-D-Hexose 1-phosphate <=> alpha-D-Hexose 6-phosphate in the cytosol. alpha-D-Hexose 1-phosphate 1,6-phosphomutase, encoded by WI5_RS18785 or WP_000775771.1.
- Ethanol + NAD+ <=> Acetaldehyde + H+ + NADH in the cytosol. alcohol dehydrogenase (ethanol) (EC 1.1.1.1, 1.1.1.71), encoded by (WP_000737365.1 or WI5_RS19155 or WP_001519241.1 or WI5_RS02025 or WI5_RS22100 or WI5_RS04360 or WI5_RS18265 or WP_001288714.1 or WI5_RS04145 or WP_001467879.1 or WI5_RS06180 or WP_000645188.1 or WP_001058802.1 or WP_000234743.1) or (WI5_RS22100 or WI5_RS04360 or WI5_RS18265 or WP_001288714.1 or WP_000737365.1 or WP_001519241.1 or WI5_RS02025 or WI5_RS19155 or WP_000645188.1 or WP_001058802.1 or WP_000234743.1 or WP_001467879.1 or WI5_RS04145 or WI5_RS06180). Rhea 25293; KEGG R00754; MetaNetX MNXR95725.
- Acetaldehyde + H2O + NAD+ => Acetate + 2 H+ + NADH in the cytosol. Aldehyde Dehydrogenase (Acetaldehyde, NAD) (EC 1.2.1.3, 1.2.1.5), encoded by WP_001075686.1 or WP_000183974.1 or WP_000153502.1 or WP_001535340.1. Rhea 25297; KEGG R00710; MetaNetX MNXR95749.
- Acetate + ATP + CoA => Acetyl-CoA + AMP + Diphosphate in the cytosol. Acetyl Coenzyme A Synthetase (EC 6.2.1.1), encoded by WP_000078224.1 or WI5_RS03080. Rhea 23179; KEGG R00235; MetaNetX MNXR95413.
- S-Acetyldihydrolipoamide + CoA <=> Acetyl-CoA + dihydrolipoamide in the cytosol. pyruvate dehydrogenase (dihydrolipoamide) reversible (EC 2.3.1.12), encoded by WI5_RS17215. MetaNetX MNXR55828.
- dihydrolipoamide + NAD+ => H+ + lipoamide + NADH in the cytosol. pyruvate dehydrogenase (dihydrolipoamide dehydrogenase) (EC 1.8.1.4), encoded by WI5_RS17210 or WI5_RS03195 or WI5_RS17210 or WI5_RS04475. MetaNetX MNXR55548.
- D-Glyceraldehyde + H2O + NAD+ => D-glycerate + 2 H+ + NADH in the cytosol. aldehyde dehydrogenase D glyceraldehyde NAD, encoded by WP_001075686.1 or WP_000183974.1 or WP_000153502.1 or WP_001535340.1.
- 6-Phospho-beta-D-glucosyl-(1,4)-D-glucose + H2O => D-Glucose 6-phosphate + D-glucose in the cytosol. 6-phospho-beta-glucosidase (EC 3.2.1.86), encoded by (WP_000078752.1 or WP_001350137.1 or WI5_RS05510 or WP_000012597.1 or WI5_RS09955 or WP_000643257.1 or WI5_RS18035) or (WP_001350137.1 or WI5_RS05510 or WP_000012597.1 or WP_000078752.1 or WI5_RS18035 or WP_000643257.1 or WI5_RS09955). MetaNetX MNXR93692.
- beta D-glucose <=> D-glucose in the cytosol. aldose 1-epimerase (glucose), reversible (EC 5.1.3.3), encoded by (WI5_RS04130 or WI5_RS21775) or WI5_RS21760. MetaNetX MNXR93728.
- ATP + D-glucose => ADP + D-Glucose 6-phosphate + H+ in the cytosol. Hexokinase (D-Glucose:ATP) (EC 2.7.1.1, 2.7.1.2), encoded by WP_000170355.1 or WI5_RS12400. Rhea 17828; KEGG R00299; MetaNetX MNXR100612.
- D-Glycerate 2-phosphate <=> H2O + Phosphoenolpyruvate in the cytosol. Enolase (EC 4.2.1.11), encoded by 1169372.3.2904_3.peg. Rhea 10167; KEGG R00658; MetaNetX MNXR97932.
- ADP + H+ + Phosphoenolpyruvate => ATP + Pyruvate in the cytosol. Pyruvate Kinase (EC 2.7.1.40), encoded by 1169372.3.1685_36.peg or 1169372.3.1868_36.peg. Rhea 18160; KEGG R00200; MetaNetX MNXR103371.
- L-lactate + NAD+ <=> H+ + NADH + Pyruvate in the cytosol. L-Lactate Dehydrogenase (EC 1.1.1.27), encoded by (WI5_RS06100 or WI5_RS14445) or (WI5_RS06100 or WI5_RS14445). Rhea 23447; KEGG R00703; MetaNetX MNXR101040.
- ATP + H2O + Pyruvate => AMP + 2 H+ + Phosphoenolpyruvate + phosphate in the cytosol. phosphoenolpyruvate synthase (EC 2.7.9.2), encoded by WP_001535382.1 or WI5_RS16415. MetaNetX MNXR4414.
- ATP + D-Fructose 1-phosphate => ADP + D-Fructose 1,6-bisphosphate + H+ in the cytosol. fructose-1-phosphate kinase (EC 2.7.1.56), encoded by (unknown gene and (WP_000091263.1 or WI5_RS13590)) or (WP_000053424.1 or WI5_RS21770). MetaNetX MNXR2301.
- D-Glucose 1-phosphate + H2O => D-glucose + phosphate in the cytosol. Glucose-1-phosphatase, irreversible, encoded by WI5_RS20430.
- ATP + D-Glucose 1-phosphate + H+ => ADP alpha-D-glucoside(2-) + Diphosphate in the cytosol. glucose-1-phosphate adenylyltransferase (EC 2.7.7.27), encoded by unknown gene and (WI5_RS07045 or WP_000253975.1). MetaNetX MNXR33815.
- ATP + beta D-glucose => ADP + beta-D-glucose 6-phosphate + H+ in the cytosol. ATPD-glucose 6-phosphotransferase (EC 2.7.1.1), encoded by WI5_RS12400 or WP_000170355.1. MetaNetX MNXR5673.
- 3-Phospho-D-erythronate <=> H2O + Phosphoenol-4-deoxy-3-tetrulosonate in the cytosol. 3-Phospho-D-erythronate hydro-lyase, encoded by WP_001255577.1 or WI5_RS13125.
- ATP + D-Tagatose 6-phosphate => ADP + H+ + D-Tagatose 1,6-biphosphate in the cytosol. Phosphofructokinase (EC 2.7.1.11), encoded by ((WI5_RS13590 or WP_000091263.1) and unknown gene) or WI5_RS03950 or (WP_000053424.1 or WI5_RS21770). MetaNetX MNXR4173.

Genes: WP_000078752.1, WP_000012597.1, WP_001350137.1, WI5_RS05510, WI5_RS09955, WP_000643257.1, WI5_RS18035, WP_000078224.1, WI5_RS03080, WI5_RS20555, WI5_RS18785, WP_000775771.1, WP_000737365.1, WI5_RS19155, WP_001519241.1, WI5_RS02025, WI5_RS22100, WI5_RS04360, WI5_RS18265, WP_001288714.1, WI5_RS04145, WP_001467879.1, WI5_RS06180, WP_000645188.1, WP_001058802.1, WP_000234743.1, WP_001075686.1, WP_000183974.1, WP_000153502.1, WP_001535340.1, WI5_RS14165, 1169372.3.2904_3.peg, 1169372.3.2231_4.peg, 1169372.3.3060_5.peg, 1169372.3.3713_5.peg, 1169372.3.3071_10.peg, 1169372.3.4196_10.peg, 1169372.3.4545_8.peg, WP_000091263.1, WI5_RS13590, WP_000053424.1, WI5_RS21770, WI5_RS20430, WP_000789981.1, WI5_RS03360, WI5_RS04130, WI5_RS21775, WI5_RS21760, 1169372.3.1462_11.peg, WI5_RS07045, WP_000253975.1, WP_000170355.1, WI5_RS12400, WI5_RS06100, WI5_RS14445, WI5_RS17215, WI5_RS17210, WI5_RS03195, WI5_RS04475, WP_001255577.1, WI5_RS13125, 1169372.3.1731_23.peg, 1169372.3.4187_22.peg, WI5_RS03950, 1169372.3.4302_27.peg, 1169372.3.3061_30.peg, 1169372.3.4718_33.peg, 1169372.3.766_33.peg, WP_001295873.1, WI5_RS22040, WP_001535382.1, WI5_RS16415, 1169372.3.1685_36.peg, 1169372.3.1868_36.peg, 1169372.3.4190_45.peg